EMBL GEMs Geodermatophilus obscurus DSM 43161: Methionine Metabolism
Organism: Geodermatophilus obscurus DSM 43161
14 reactions and 14 genes.
The model file names no subsystems; reactions are grouped by the subsystem or pathway that their identifiers have in BiGG, VMH, KEGG or MetaCyc, so a group may be only a fragment of its pathway.

reaction | equation | compartment | EC | gene rule | PMID
HSERTA: Homoserine O trans acetylase | Acetyl-CoA + L-Homoserine <=> CoA + O Acetyl L homoserine | cytosol | 2.3.1.31 | WP_075012464.1 or WP_075014085.1 or (WP_075012464.1 and WP_075013572.1) | -
AHSERL2: O acetylhomoserine  thiol  lyase | Hydrogen sulfide + O Acetyl L homoserine => Acetate + H+ + L-Homocysteine | cytosol | 2.5.1.49 | - | -
AHCi: Adenosylhomocysteinase | S-Adenosyl-L-homocysteine + H2O <=> Adenosine + L-Homocysteine | cytosol | 3.3.1.1 | WP_075014516.1 | -
CYSTS: Cystathionine beta synthase | L-Homocysteine + L-Serine => L-Cystathionine + H2O | cytosol | 4.2.1.22 | WP_075014460.1 | -
CYSTL: Cystathionine b-lyase | L-Cystathionine + H2O => L-Homocysteine + Ammonium + Pyruvate | cytosol | 4.4.1.8 | WP_075011663.1 or WP_075014086.1 | -
HCYSMT: Homocysteine S-methyltransferase | S-Adenosyl-L-methionine + L-Homocysteine => S-Adenosyl-L-homocysteine + H+ + L-Methionine | cytosol | 2.1.1.10 | WP_075013248.1 or WP_083427573.1 | -
CYTOM: Cytosine 5 methyltransferase | S-Adenosyl-L-methionine + Cytosine <=> S-Adenosyl-L-homocysteine + H+ + 5-Methylcytosine | cytosol | 2.1.1.37 | - | -
METAT: Methionine adenosyltransferase | ATP + H2O + L-Methionine => S-Adenosyl-L-methionine + Phosphate + Diphosphate | cytosol | 2.5.1.6 | WP_075015385.1 | -
METOX1s: Methionine oxidation (spontaneous) | Hydrogen peroxide + L-Methionine => H2O + L-Methionine Sulfoxide | cytosol | - | none (spontaneous) | -
METSOXR1: L-methionine-S-oxide reductase | L-Methionine Sulfoxide + Reduced thioredoxin => H2O + L-Methionine + Oxidized thioredoxin | cytosol | 1.8.4.14 | WP_075014872.1 | -
METOX2s: Methionine oxidation 2 (spontaneous) | Hydrogen peroxide + L-Methionine => H2O + L-methionine-R-sulfoxide | cytosol | - | none (spontaneous) | -
METSOXR2: L-methionine-R-sulfoxide reductase | L-methionine-R-sulfoxide + Reduced thioredoxin => H2O + L-Methionine + Oxidized thioredoxin | cytosol | 1.8.4.14 | WP_083427490.1 | -
METS: Methionine synthase | 5-Methyltetrahydrofolate + L-Homocysteine => H+ + L-Methionine + 5,6,7,8-Tetrahydrofolate | cytosol | 2.1.1.13 | WP_075011884.1 or WP_075013753.1 | -
METS_1: METS | 5-Methyltetrahydrofolate + L-Homocysteine => L-Methionine + 5,6,7,8-Tetrahydrofolate | cytosol | 2.1.1.13 | WP_075011884.1 | -